blankName (saracardoso/Metabolic_Models): Cholesterol biosynthesis 2
Organism: Homo sapiens
4 reactions and 3 genes.

1. MAR01533, EC 1.3.1.72
   5alpha-cholesta-7,24-dien-3beta-ol + H+ + NADPH => lathosterol + NADP+  (cytosol)
   Genes: DHCR24
   Evidence: PMID 7946524
   KEGG R05703; MetaNetX MNXR109773, MNXR96690

2. MAR01557, EC 1.14.21.6
   H+ + lathosterol + NADH + O2 => 2 H2O + NAD+ + provitamin D3  (cytosol)
   Genes: SC5D
   Evidence: PMID 11731337, 7946524
   KEGG R07215; MetaNetX MNXR101245, MNXR110903

3. MAR01565, EC 1.3.1.21
   H+ + NADPH + provitamin D3 => cholesterol + NADP+  (cytosol)
   Genes: DHCR7
   Evidence: PMID 15670717, 7946524, 9465114
   KEGG R01456; MetaNetX MNXR107004, MNXR97384

4. MAR01558, EC 1.14.21.6
   H+ + lathosterol + NADPH + O2 => 2 H2O + NADP+ + provitamin D3  (cytosol)
   Genes: SC5D
   Evidence: PMID 11731337, 7946524
   KEGG R07215; MetaNetX MNXR101245, MNXR110903